Sulfur metabolism in Salmonella enterica subsp enterica serovar Enteritidis str 77 1427
Subsystem of AGORA2 Salmonella enterica subsp enterica serovar Enteritidis str 77 1427, a genome-scale metabolic model of Salmonella enterica subsp enterica serovar Enteritidis str 77 1427, version 2.01. It holds 6 reactions and 8 genes.

1. Adenosine phosphosulfate reductase (Menaquinol), EC 1.8.4.8
   Menaquinol 8 + Phosphoadenosine phosphosulfate => 2 H+ + Menaquinone 8 + adenosine 3,5-bismonophosphate(4-) + Sulfite  (cytosol)
   Genes: 926034.3.4591_12.peg

2. sulfite reductase (NADPH2), EC 1.8.1.2
   5 H+ + 3 NADPH + Sulfite => 3 H2O + Hydrogen sulfide + 3 NADP+  (cytosol)
   Genes: 926034.3.4589_15.peg or 926034.3.4590_14.peg

3. Thiosulfate Sulfurtransferase, EC 2.8.1.1
   hydrogen cyanide + thiosulfate(2-) <=> H+ + Sulfite + thiocyanate  (cytosol)
   Genes: SEEE1427_RS02495

4. Sulfate adenyltransferase, EC 2.7.7.4
   ATP + GTP + H2O + sulfate => 5-adenylyl sulfate(2-) + GDP + phosphate + Diphosphate  (cytosol)
   Genes: SEEE1427_RS22130 and SEEE1427_RS22135

5. AMP,sulfite:thioredoxin-disulfide oxidoreductase(adenosine-5-phosphosulfate-forming), EC 1.8.4.10
   H2O + Phosphoadenosine phosphosulfate + Reduced thioredoxin => AMP + 2 H+ + phosphate + Sulfite + Oxidized thioredoxin  (cytosol)
   Genes: SEEE1427_RS22190 and unknown gene

6. Thioredoxin reductase (EC 1.8.1.9)
   H+ + NADPH + Oxidized thioredoxin <=> NADP+ + Reduced thioredoxin  (cytosol)
   Genes: SEEE1427_RS12205